A KEGG organism pathway
Organism: Listeria monocytogenes SLCC2372 (serotype 1/2c) (Prokaryotes > Bacteria > Bacilli > Listeria)
The steps and any description are KEGG's general ones. This genome's genes are matched to them by orthology.

[Genes]
  LMOSLCC2372_2081: alpha-mannosidase [K01191; EC 3.2.1.24]
  LMOSLCC2372_2082: alpha-D-mannosidase [K01191; EC 3.2.1.24]
  LMOSLCC2372_2813: glycosyl hydrolase, family 38 protein [K01191; EC 3.2.1.24]

This pathway is Other glycan degradation - Listeria monocytogenes SLCC2372 (serotype 1/2c).
KEGG pathway lmx00511
Class: Metabolism > Glycan biosynthesis and metabolism
